Cardiolipin Biosynthesis CL(a-13:0/i-20:0/i-19:0/i-13:0)[rac] (PW555214)

Organism: Mus musculus
Category: Metabolic
Propagated by homology from PW499030

Reactions among these elements:
1. Dihydroxyacetone phosphate + NADH => Glycerol 3-phosphate + NAD; catalyst: Glycerol-3-phosphate dehydrogenase [NAD(+)], cytoplasmic (Gpd1)
2. Anteisotridecanoyl-CoA + Glycerol 3-phosphate => Coenzyme A + LysoPA(a-13:0/0:0); catalyst: Glycerol-3-phosphate acyltransferase
3. LysoPA(a-13:0/0:0) + Isoeicosanoyl-CoA => PA(a-13:0/i-20:0) + Coenzyme A; catalyst: 1-Acyl-sn-glycerol-3-phosphate acyltransferase epsilon
4. Cytidine triphosphate + PA(a-13:0/i-20:0) => Pyrophosphate + CDP-DG(a-13:0/i-20:0); catalyst: Phosphatidate cytidylyltransferase 2
5. CDP-DG(a-13:0/i-20:0) + Glycerol 3-phosphate => PGP(a-13:0/i-20:0) + Cytidine monophosphate; catalyst: CDP-diacylglycerol--glycerol-3-phosphate 3-phosphatidyltransferase, mitochondrial

Proteins:
Glycerol-3-phosphate dehydrogenase [NAD(+)], cytoplasmic (Gpd1, P13707); Glycerol-3-phosphate dehydrogenase [NAD(+)], cytoplasmic (Gpd1, Q5DTS5); 1-Acyl-sn-glycerol-3-phosphate acyltransferase epsilon (Agpat5, Q9D1E8); 1-acyl-sn-glycerol-3-phosphate acyltransferase epsilon (Agpat5, Q8CGN6); Phosphatidate cytidylyltransferase 2 (Cds2, Q99L43); Phosphatidate cytidylyltransferase 2 (Cds2, Q6NSU1); CDP-diacylglycerol--glycerol-3-phosphate 3-phosphatidyltransferase, mitochondrial (Pgs1, Q8BHF7); CDP-diacylglycerol--glycerol-3-phosphate 3-phosphatidyltransferase, mitochondrial (Pgs1, Q8R4R7); Phosphatidylglycerophosphatase and protein-tyrosine phosphatase 1 (Ptpmt1, Q66GT5); Phosphatidylglycerophosphatase and protein-tyrosine phosphatase 1 (Ptpmt1, Q9D622); Glycerol-3-phosphate acyltransferase; Cardiolipin synthase

Genes in the diagram:
Gpam, Crls1

Metabolites:
Anteisotridecanoyl-CoA; CDP-DG(a-13:0/i-20:0); CDP-DG(i-19:0/i-13:0); Coenzyme A; Cytidine monophosphate; Cytidine triphosphate; Dihydroxyacetone phosphate; Glycerol 3-phosphate; Hydrogen Ion; Isoeicosanoyl-CoA; LysoPA(a-13:0/0:0); NAD; NADH; PA(a-13:0/i-20:0); PG(16:0/16:0); PGP(a-13:0/i-20:0); Phosphate; Pyrophosphate; Water

Description:
Cardiolipin (CL) is an important component of the inner mitochondrial membrane where it constitutes about 20% of the total lipid composition. It is essential for the optimal function of numerous enzymes that are involved in mitochondrial energy metabolism (Wikipedia). Cardiolipin biosynthesis occurs mainly in the mitochondria, but there also exists an alternative synthesis route for CDP-diacylglycerol that takes place in the endoplasmic reticulum. This second route may supplement this pathway. All membrane-localized enzymes are coloured dark green in the image. First, dihydroxyacetone phosphate (or glycerone phosphate) from glycolysis is used by the cytosolic enzyme glycerol-3-phosphate dehydrogenase [NAD(+)] to synthesize sn-glycerol 3-phosphate. Second, the mitochondrial outer membrane enzyme glycerol-3-phosphate acyltransferase esterifies an acyl-group to the sn-1 position of sn-glycerol 3-phosphate to form 1-acyl-sn-glycerol 3-phosphate (lysophosphatidic acid or LPA). Third, the enzyme 1-acyl-sn-glycerol-3-phosphate acyltransferase converts LPA into phosphatidic acid (PA or 1,2-diacyl-sn-glycerol 3-phosphate) by esterifying an acyl-group to the sn-2 position of the glycerol backbone. PA is then transferred to the inner mitochondrial membrane to continue cardiolipin synthesis. Fourth, magnesium-dependent phosphatidate cytidylyltransferase catalyzes the conversion of PA into CDP-diacylglycerol. Fifth, CDP-diacylglycerol--glycerol-3-phosphate 3-phosphatidyltransferase synthesizes phosphatidylglycerophosphate (PGP). Sixth, phosphatidylglycerophosphatase and protein-tyrosine phosphatase dephosphorylates PGP to form phosphatidylglycerol (PG). Last, cardiolipin synthase catalyzes the synthesis of cardiolipin by transferring a phosphatidyl group from a second CDP-diacylglycerol to PG. It requires a divalent metal cation cofactor.